Glycerophospholipid metabolism in an organism or community that the file does not name
Subsystem of gel_base_model (margu2/iGEL604-GEM), a genome-scale metabolic model of an organism or community that the file does not name. It holds 14 reactions and 11 genes.

- H2O + sn-Glycero-3-phosphocholine => sn-Glycerol 3-phosphate + Choline in the system. sn-Glycero-3-phosphocholine glycerophosphohydrolase (EC 3.1.4.2, 3.1.4.46), encoded by IB49_01085. Included by getKEGGModelForOrganism (using HMMs)
- NAD+ + sn-Glycerol 3-phosphate <=> NADH + H+ + Glycerone phosphate in the system. sn-Glycerol-3-phosphate:NAD+ 2-oxidoreductase (EC 1.1.1.8, 1.1.1.94), encoded by IB49_02870. Included by getKEGGModelForOrganism (using HMMs)
- NADP+ + sn-Glycerol 3-phosphate <=> NADPH + H+ + Glycerone phosphate in the system. sn-Glycerol-3-phosphate:NADP+ 2-oxidoreductase (EC 1.1.1.94), encoded by IB49_02870. Included by getKEGGModelForOrganism (using HMMs)
- Oxygen + sn-Glycerol 3-phosphate <=> Hydrogen peroxide + Glycerone phosphate in the system. sn-Glycerol-3-phosphate:oxygen 2-oxidoreductase (EC 1.1.3.21), encoded by IB49_02535. Included by getKEGGModelForOrganism (using HMMs)
- FAD + sn-Glycerol 3-phosphate <=> Glycerone phosphate + FADH2 in the system. sn-Glycerol-3-phosphate:(acceptor) 2-oxidoreductase (EC 1.1.5.3), encoded by IB49_02535. Included by getKEGGModelForOrganism (using HMMs)
- sn-Glycerol 3-phosphate + Acyl phosphate <=> Orthophosphate + 1-Acyl-sn-glycerol 3-phosphate in the system. acyl phosphoate:sn-glycerol 3-phosphate acyltransferase (EC 2.3.1.275), encoded by IB49_00865. Included by getKEGGModelForOrganism (using HMMs)
- CoA + Phosphatidate <=> Acyl-CoA + 1-Acyl-sn-glycerol 3-phosphate in the system. acyl-CoA:1-acyl-sn-glycerol-3-phosphate 2-O-acyltransferase (EC 2.3.1.51), encoded by IB49_02905. Included by getKEGGModelForOrganism (using HMMs)
- H2O + sn-Glycero-3-phosphoethanolamine => sn-Glycerol 3-phosphate + Ethanolamine in the system. sn-Glycero-3-phosphoethanolamine glycerophosphohydrolase (EC 3.1.4.2, 3.1.4.46), encoded by IB49_01085. Included by getKEGGModelForOrganism (using HMMs)
- L-Serine + CDP-diacylglycerol <=> CMP + Phosphatidylserine in the system. CDP-diacylglycerol:L-serine 3-phosphatidyltransferase (EC 2.7.8.8), encoded by IB49_04510. Included by getKEGGModelForOrganism (using HMMs)
- Phosphatidylserine <=> CO2 + Phosphatidylethanolamine in the system. Phsophatidyl-L-serine carboxy-lyase (EC 4.1.1.65), encoded by IB49_04505. Included by getKEGGModelForOrganism (using HMMs)
- ATP + 1,2-Diacyl-sn-glycerol <=> ADP + Phosphatidate in the system. ATP:1,2-diacylglycerol 3-phosphotransferase (EC 2.7.1.107), encoded by IB49_12035. Included by getKEGGModelForOrganism (using HMMs)
- Geranylgeranyl diphosphate + sn-Glycerol 1-phosphate => Diphosphate + 3-(O-Geranylgeranyl)-sn-glycerol 1-phosphate in the system. geranylgeranyl diphosphate:sn-glyceryl phosphate geranylgeranyltransferase (EC 2.5.1.41), encoded by IB49_11780. Included by getKEGGModelForOrganism (using HMMs)
- Acyl-[acyl-carrier protein] + 2-Acyl-sn-glycero-3-phosphoethanolamine => Acyl-carrier protein + Phosphatidylethanolamine in the system. 2-Acyl-sn-glycero-3-phosphoethanolamine O-acyltransferase (EC 2.3.1.40), encoded by IB49_13605. Included by getKEGGModelForOrganism (using HMMs)
- 2 Phosphatidylglycerol <=> Glycerol + Cardiolipin in the system. cardiolipin synthase (EC 2.7.8.-), encoded by IB49_14420. Included by getKEGGModelForOrganism (using HMMs)